A KEGG organism pathway
Organism: Mycobacterium tuberculosis Beijing/NITR203 (Prokaryotes > Bacteria > Actinomycetota > Mycobacterium)
Derived from the reference map by orthology, which does not show that the pathway is active here.

Reaction sequence 1
Step 1: Pyruvate + Thiamin diphosphate => 2-(alpha-Hydroxyethyl)thiamine diphosphate. Pyruvate + Thiamin diphosphate <=> 2-(alpha-Hydroxyethyl)thiamine diphosphate + CO2 (R00014, EC 1.2.4.1). Catalysed by pyruvate dehydrogenase E1 component: aceE (J112_12035).
Step 2: 2-(alpha-Hydroxyethyl)thiamine diphosphate + Enzyme N6-(lipoyl)lysine <=> [Dihydrolipoyllysine-residue acetyltransferase] S-acetyldihydrolipoyllysine + Thiamin diphosphate (R03270, EC 1.2.4.1). Catalysed by pyruvate dehydrogenase E1 component: aceE.
Step 3: [Dihydrolipoyllysine-residue acetyltransferase] S-acetyldihydrolipoyllysine => Acetyl-CoA + Enzyme N6-(dihydrolipoyl)lysine. Acetyl-CoA + Enzyme N6-(dihydrolipoyl)lysine <=> CoA + [Dihydrolipoyllysine-residue acetyltransferase] S-acetyldihydrolipoyllysine (R02569, EC 2.3.1.12). Catalysed by pyruvate dehydrogenase E2 component (dihydrolipoyllysine-residue acetyltransferase): J112_11875.
Alternative to steps 1-3: Pyruvate => Acetyl-CoA. Pyruvate + CoA + NAD+ <=> Acetyl-CoA + CO2 + NADH + H+ (R00209, EC 1.2.1.104). Catalysed by pyruvate dehydrogenase E1 component: aceE; dihydrolipoyl dehydrogenase: J112_02460; pyruvate dehydrogenase E2 component (dihydrolipoyllysine-residue acetyltransferase): J112_11875.
Step 4: Enzyme N6-(dihydrolipoyl)lysine <=> Enzyme N6-(lipoyl)lysine. Enzyme N6-(dihydrolipoyl)lysine + NAD+ <=> Enzyme N6-(lipoyl)lysine + NADH + H+ (R07618, EC 1.8.1.4). Catalysed by dihydrolipoyl dehydrogenase: J112_02460.

Reaction sequence 2
Step 1: Octanoyl-[acp] => [Lipoyl-carrier protein E2]-N6-octanoyl-L-lysine. Octanoyl-[acp] + Lipoyl-carrier protein E2 <=> [Lipoyl-carrier protein E2]-N6-octanoyl-L-lysine + Acyl-carrier protein (R12427, EC 2.3.1.181). Catalysed by lipoyl(octanoyl) transferase: J112_11885.
Step 2: [Lipoyl-carrier protein E2]-N6-octanoyl-L-lysine => Enzyme N6-(dihydrolipoyl)lysine. [Lipoyl-carrier protein E2]-N6-octanoyl-L-lysine + [Fe-S] cluster scaffold protein carrying a [4Fe-4S]2+ cluster + 2 S-Adenosyl-L-methionine + 2 Reduced [2Fe-2S] ferredoxin + 8 H+ <=> Enzyme N6-(dihydrolipoyl)lysine + [Fe-S] cluster scaffold protein + 2 Hydrogen sulfide + 4 Fe2+ + 2 L-Methionine + 2 5'-Deoxyadenosine + 2 Oxidized [2Fe-2S] ferredoxin (R12423, EC 2.8.1.8). Catalysed by lipoyl synthase: J112_11890.
Step 3: From the substrate of step 1: Octanoyl-[acp] => [Glycine cleavage system H]-N6-octanoyl-L-lysine. Octanoyl-[acp] + Glycine cleavage system H <=> [Glycine cleavage system H]-N6-octanoyl-L-lysine + Acyl-carrier protein (R12428, EC 2.3.1.181). Catalysed by lipoyl(octanoyl) transferase: J112_11885.
Step 4: [Glycine cleavage system H]-N6-octanoyl-L-lysine => Dihydrolipoylprotein. [Glycine cleavage system H]-N6-octanoyl-L-lysine + [Fe-S] cluster scaffold protein carrying a [4Fe-4S]2+ cluster + 2 S-Adenosyl-L-methionine + 2 Reduced [2Fe-2S] ferredoxin + 8 H+ <=> Dihydrolipoylprotein + [Fe-S] cluster scaffold protein + 2 Hydrogen sulfide + 4 Fe2+ + 2 L-Methionine + 2 5'-Deoxyadenosine + 2 Oxidized [2Fe-2S] ferredoxin (R12424, EC 2.8.1.8). Catalysed by lipoyl synthase: J112_11890.

Reaction sequence 3
Step 1: Glycine + Lipoylprotein <=> [Protein]-S8-aminomethyldihydrolipoyllysine + CO2 (R03425, EC 1.4.4.2). Catalysed by glycine cleavage system P protein (glycine dehydrogenase): J112_09775.
Step 2: [Protein]-S8-aminomethyldihydrolipoyllysine + Tetrahydrofolate <=> Dihydrolipoylprotein + 5,10-Methylenetetrahydrofolate + Ammonia (R04125, EC 2.1.2.10). Catalysed by glycine cleavage system T protein (aminomethyltransferase): gcvT (J112_11855).
Step 3: Dihydrolipoylprotein <=> Lipoylprotein. Dihydrolipoylprotein + NAD+ <=> Lipoylprotein + NADH + H+ (R03815, EC 1.8.1.4). Catalysed by dihydrolipoyl dehydrogenase: J112_02460.
Step 4: From the substrate of step 2: Glycine + Tetrahydrofolate => Ammonia + 5,10-Methylenetetrahydrofolate. Glycine + Tetrahydrofolate + NAD+ <=> 5,10-Methylenetetrahydrofolate + Ammonia + CO2 + NADH + H+ (R01221, EC 1.4.1.27). Catalysed by glycine cleavage system P protein (glycine dehydrogenase): J112_09775; dihydrolipoyl dehydrogenase: J112_02460; glycine cleavage system T protein (aminomethyltransferase): gcvT; glycine cleavage system H protein: J112_09750.

Further reactions
Links Enzyme N6-(dihydrolipoyl)lysine + 2-Methylpropanoyl-CoA and [Dihydrolipoyllysine-residue (2-methylpropanoyl)transferase] S-(2-methylpropanoyl)dihydrolipoyllysine. 2-Methylpropanoyl-CoA + Enzyme N6-(dihydrolipoyl)lysine <=> CoA + [Dihydrolipoyllysine-residue (2-methylpropanoyl)transferase] S-(2-methylpropanoyl)dihydrolipoyllysine (R02662, EC 2.3.1.168). Catalysed by 2-oxoisovalerate dehydrogenase E2 component (dihydrolipoyl transacylase): J112_13385.
Links Enzyme N6-(dihydrolipoyl)lysine + (S)-2-Methylbutanoyl-CoA and [Dihydrolipoyllysine-residue (2-methylpropanoyl)transferase] S-(2-methylbutanoyl)dihydrolipoyllysine. (S)-2-Methylbutanoyl-CoA + Enzyme N6-(dihydrolipoyl)lysine <=> CoA + [Dihydrolipoyllysine-residue (2-methylpropanoyl)transferase] S-(2-methylbutanoyl)dihydrolipoyllysine (R03174, EC 2.3.1.168). Catalysed by 2-oxoisovalerate dehydrogenase E2 component (dihydrolipoyl transacylase): J112_13385.
Links Enzyme N6-(dihydrolipoyl)lysine + 3-Methylbutanoyl-CoA and [Dihydrolipoyllysine-residue (2-methylpropanoyl)transferase] S-(3-methylbutanoyl)dihydrolipoyllysine. 3-Methylbutanoyl-CoA + Enzyme N6-(dihydrolipoyl)lysine <=> CoA + [Dihydrolipoyllysine-residue (2-methylpropanoyl)transferase] S-(3-methylbutanoyl)dihydrolipoyllysine (R04097, EC 2.3.1.168). Catalysed by 2-oxoisovalerate dehydrogenase E2 component (dihydrolipoyl transacylase): J112_13385.
2-Oxoglutarate + Thiamin diphosphate => 3-Carboxy-1-hydroxypropyl-ThPP. 2-Oxoglutarate + Thiamin diphosphate <=> 3-Carboxy-1-hydroxypropyl-ThPP + CO2 (R00621, EC 1.2.4.2). Catalysed by multifunctional 2-oxoglutarate metabolism enzyme: kgd (J112_06720).
3-Carboxy-1-hydroxypropyl-ThPP + Enzyme N6-(lipoyl)lysine <=> [Dihydrolipoyllysine-residue succinyltransferase] S-succinyldihydrolipoyllysine + Thiamin diphosphate (R03316, EC 1.2.4.2). Catalysed by multifunctional 2-oxoglutarate metabolism enzyme: kgd.
Links Thiamin diphosphate + 3-Methyl-2-oxobutanoic acid and 2-Methyl-1-hydroxypropyl-ThPP. 3-Methyl-2-oxobutanoic acid + Thiamin diphosphate <=> 2-Methyl-1-hydroxypropyl-ThPP + CO2 (R07599, EC 1.2.4.4). Catalysed by 2-oxoisovalerate dehydrogenase E1 component subunit alpha: J112_13395; 2-oxoisovalerate dehydrogenase E1 component subunit beta: J112_13390.
Links 2-Methyl-1-hydroxypropyl-ThPP + Enzyme N6-(lipoyl)lysine and Thiamin diphosphate + [Dihydrolipoyllysine-residue (2-methylpropanoyl)transferase] S-(2-methylpropanoyl)dihydrolipoyllysine. 2-Methyl-1-hydroxypropyl-ThPP + Enzyme N6-(lipoyl)lysine <=> [Dihydrolipoyllysine-residue (2-methylpropanoyl)transferase] S-(2-methylpropanoyl)dihydrolipoyllysine + Thiamin diphosphate (R07600, EC 1.2.4.4). Catalysed by 2-oxoisovalerate dehydrogenase E1 component subunit alpha: J112_13395; 2-oxoisovalerate dehydrogenase E1 component subunit beta: J112_13390.
Links Thiamin diphosphate + 4-Methyl-2-oxopentanoate and 3-Methyl-1-hydroxybutyl-ThPP. 4-Methyl-2-oxopentanoate + Thiamin diphosphate <=> 3-Methyl-1-hydroxybutyl-ThPP + CO2 (R07601, EC 1.2.4.4). Catalysed by 2-oxoisovalerate dehydrogenase E1 component subunit alpha: J112_13395; 2-oxoisovalerate dehydrogenase E1 component subunit beta: J112_13390.
Links 3-Methyl-1-hydroxybutyl-ThPP + Enzyme N6-(lipoyl)lysine and Thiamin diphosphate + [Dihydrolipoyllysine-residue (2-methylpropanoyl)transferase] S-(3-methylbutanoyl)dihydrolipoyllysine. 3-Methyl-1-hydroxybutyl-ThPP + Enzyme N6-(lipoyl)lysine <=> [Dihydrolipoyllysine-residue (2-methylpropanoyl)transferase] S-(3-methylbutanoyl)dihydrolipoyllysine + Thiamin diphosphate (R07602, EC 1.2.4.4). Catalysed by 2-oxoisovalerate dehydrogenase E1 component subunit alpha: J112_13395; 2-oxoisovalerate dehydrogenase E1 component subunit beta: J112_13390.
Links Thiamin diphosphate + (S)-3-Methyl-2-oxopentanoic acid and 2-Methyl-1-hydroxybutyl-ThPP. (S)-3-Methyl-2-oxopentanoic acid + Thiamin diphosphate <=> 2-Methyl-1-hydroxybutyl-ThPP + CO2 (R07603, EC 1.2.4.4). Catalysed by 2-oxoisovalerate dehydrogenase E1 component subunit alpha: J112_13395; 2-oxoisovalerate dehydrogenase E1 component subunit beta: J112_13390.
Links 2-Methyl-1-hydroxybutyl-ThPP + Enzyme N6-(lipoyl)lysine and Thiamin diphosphate + [Dihydrolipoyllysine-residue (2-methylpropanoyl)transferase] S-(2-methylbutanoyl)dihydrolipoyllysine. 2-Methyl-1-hydroxybutyl-ThPP + Enzyme N6-(lipoyl)lysine <=> [Dihydrolipoyllysine-residue (2-methylpropanoyl)transferase] S-(2-methylbutanoyl)dihydrolipoyllysine + Thiamin diphosphate (R07604, EC 1.2.4.4). Catalysed by 2-oxoisovalerate dehydrogenase E1 component subunit alpha: J112_13395; 2-oxoisovalerate dehydrogenase E1 component subunit beta: J112_13390.
[Dihydrolipoyllysine-residue succinyltransferase] S-succinyldihydrolipoyllysine => Succinyl-CoA + Enzyme N6-(dihydrolipoyl)lysine. Succinyl-CoA + Enzyme N6-(dihydrolipoyl)lysine <=> CoA + [Dihydrolipoyllysine-residue succinyltransferase] S-succinyldihydrolipoyllysine (R02570, EC 2.3.1.61). Catalysed by multifunctional 2-oxoglutarate metabolism enzyme: kgd.

The pathway described above: Lipoic acid metabolism - Mycobacterium tuberculosis Beijing/NITR203
KEGG pathway mtj00785
Class: Metabolism > Metabolism of cofactors and vitamins

Modules complete in this genome
Glycine cleavage system (M00621)
Pyruvate oxidation, pyruvate => acetyl-CoA (M00307)
Lipoic acid biosynthesis, plants and bacteria, octanoyl-ACP => dihydrolipoyl-E2/H (M00881)
